Cardiolipin Biosynthesis CL(i-12:0/i-18:0/i-19:0/a-13:0) (SMP0053236, PW054144)

Organism: Homo sapiens
Category: Disease

Description:
Cardiolipin (CL) is an important component of the inner mitochondrial membrane where it constitutes about 20% of the total lipid composition. It is essential for the optimal function of numerous enzymes that are involved in mitochondrial energy metabolism. (Wikipedia) Cardiolipin biosynthesis occurs mainly in the mitochondria, but there also exists an alternative synthesis route for CDP-diacylglycerol that takes place in the endoplasmic reticulum. This second route may supplement this pathway. All membrane-localized enzymes are coloured dark green in the image. First, dihydroxyacetone phosphate (or glycerone phosphate) from glycolysis is used by the cytosolic enzyme glycerol-3-phosphate dehydrogenase [NAD(+)] to synthesize sn-glycerol 3-phosphate. Second, the mitochondrial outer membrane enzyme glycerol-3-phosphate acyltransferase esterifies an acyl-group to the sn-1 position of sn-glycerol 3-phosphate to form 1-acyl-sn-glycerol 3-phosphate (lysophosphatidic acid or LPA). Third, the enzyme 1-acyl-sn-glycerol-3-phosphate acyltransferase converts LPA into phosphatidic acid (PA or 1,2-diacyl-sn-glycerol 3-phosphate) by esterifying an acyl-group to the sn-2 position of the glycerol backbone. PA is then transferred to the inner mitochondrial membrane to continue cardiolipin synthesis. Fourth, magnesium-dependent phosphatidate cytidylyltransferase catalyzes the conversion of PA into CDP-diacylglycerol. Fifth, CDP-diacylglycerol--glycerol-3-phosphate 3-phosphatidyltransferase synthesizes phosphatidylglycerophosphate (PGP). Sixth, phosphatidylglycerophosphatase and protein-tyrosine phosphatase dephosphorylates PGP to form phosphatidylglycerol (PG). Last, cardiolipin synthase catalyzes the synthesis of cardiolipin by transferring a phosphatidyl group from a second CDP-diacylglycerol to PG. It requires a divalent metal cation cofactor. Newly synthesized cardiolipins undergo remodeling, a process carried out by the enzyme tafazzin. A mutated tafazzin gene disrupts this post-synthetic remodeling and causes Barth syndrome (BTHS), an X-linked human disease (PMID: 16973164). BTHS patients seem to lack acyl specificity and consequently, many potential cardiolipin species can exist (PMID: 16226238).

Reactions and transport:
1. NADH + Dihydroxyacetone phosphate + Hydrogen Ion => NAD + Glycerol 3-phosphate; catalysed by Glycerol-3-phosphate dehydrogenase [NAD(+)], cytoplasmic (GPD1)
2. Isododecanoyl-CoA + Glycerol 3-phosphate => Coenzyme A + LPA(i-12:0/0:0); catalysed by Glycerol-3-phosphate acyltransferase 1, mitochondrial (GPAM)
3. LPA(i-12:0/0:0) + Isooctadecanoyl-CoA => Coenzyme A + PA(i-12:0/i-18:0); catalysed by 1-acyl-sn-glycerol-3-phosphate acyltransferase epsilon (AGPAT5)
4. Cytidine triphosphate + PA(i-12:0/i-18:0) => CDP-DG(i-12:0/i-18:0) + Pyrophosphate; catalysed by Phosphatidate cytidylyltransferase 2 (CDS2); EC 2.7.7.41
5. CDP-DG(i-12:0/i-18:0) + Glycerol 3-phosphate => Cytidine monophosphate + PGP(i-12:0/i-18:0); catalysed by CDP-diacylglycerol--glycerol-3-phosphate 3-phosphatidyltransferase, mitochondrial (PGS1); EC 2.7.8.5
6. Water + PGP(i-12:0/i-18:0) => PG(i-12:0/i-18:0) + Phosphate; catalysed by Phosphatidylglycerophosphatase and protein-tyrosine phosphatase 1 (PTPMT1)
7. CDP-DG(i-19:0/a-13:0) + PG(i-12:0/i-18:0) => Cytidine monophosphate + CL(i-12:0/i-18:0/i-19:0/a-13:0); catalysed by Cardiolipin synthase (CRLS1)

Linked pathways:
Glycolysis via Dihydroxyacetone phosphate

Proteins:
Phosphatidate cytidylyltransferase 2 (CDS2, O95674); Cardiolipin synthase (CRLS1, Q9UJA2); CDP-diacylglycerol--glycerol-3-phosphate 3-phosphatidyltransferase, mitochondrial (PGS1, Q32NB8); Glycerol-3-phosphate acyltransferase 1, mitochondrial (GPAM, Q9HCL2); Glycerol-3-phosphate dehydrogenase [NAD(+)], cytoplasmic (GPD1, P21695); Phosphatidylglycerophosphatase and protein-tyrosine phosphatase 1 (PTPMT1, Q8WUK0); 1-acyl-sn-glycerol-3-phosphate acyltransferase epsilon (AGPAT5, Q9NUQ2)

Metabolites:
CDP-DG(i-12:0/i-18:0); CDP-DG(i-19:0/a-13:0); CL(i-12:0/i-18:0/i-19:0/a-13:0); Coenzyme A; Cytidine monophosphate; Cytidine triphosphate; Dihydroxyacetone phosphate; Glycerol 3-phosphate; Hydrogen Ion; Isododecanoyl-CoA; Isooctadecanoyl-CoA; LPA(i-12:0/0:0); NAD; NADH; PA(i-12:0/i-18:0); PG(i-12:0/i-18:0); PGP(i-12:0/i-18:0); Phosphate; Pyrophosphate; Water

References:
PMID 16678169, PMID 21173190, PMID 22409430, PMID 18238778, PMID 16460752, PMID 24549054, PMID 7772607, PMID 14702039, PMID 17974005